Organism: Mus musculus
Category: Metabolic
Propagated by homology from PW042958

Reactions among these elements:
1. Dihydroxyacetone phosphate + NADH => Glycerol 3-phosphate + NAD; catalyst: Glycerol-3-phosphate dehydrogenase [NAD(+)], cytoplasmic (Gpd1)
2. Isodocosanoyl-CoA + Glycerol 3-phosphate => Coenzyme A + LysoPA(i-22:0/0:0); catalyst: Glycerol-3-phosphate acyltransferase (Gpam)
3. LysoPA(i-22:0/0:0) + Anteisoheneicosanoyl-CoA => Coenzyme A + PA(i-22:0/a-21:0); catalyst: 1-Acyl-sn-glycerol-3-phosphate acyltransferase
4. PA(i-22:0/a-21:0) + Water => DG(i-22:0/a-21:0/0:0) + Phosphate; catalyst: Phosphatidate phosphatase
5. DG(i-22:0/a-21:0/0:0) + Docosanoyl-CoA => TG(i-22:0/a-21:0/22:0) + Coenzyme A; catalyst: Diacylglycerol O-acyltransferase

Proteins:
Glycerol-3-phosphate dehydrogenase [NAD(+)], cytoplasmic (Gpd1, P13707)

Metabolites:
Anteisoheneicosanoyl-CoA; Coenzyme A; DG(i-22:0/a-21:0/0:0); Dihydroxyacetone phosphate; Docosanoyl-CoA; Glycerol 3-phosphate; Hydrogen Ion; Isodocosanoyl-CoA; LysoPA(i-22:0/0:0); NAD; NADH; PA(i-22:0/a-21:0); Phosphate; TG(i-22:0/a-21:0/22:0); Water

Summary:
A triglyceride (TG, triacylglycerol, TAG, or triacylglyceride) is an ester derived from glycerol and three fatty acids. Triglycerides are the main constituents of body fat in humans and other animals, as well as vegetable fat. They are also present in the blood to enable the bidirectional transference of adipose fat and blood glucose from the liver, and are a major component of human skin oils. (Wikipedia) De novo biosynthesis of triglycerides is also known as the phosphatidic acid pathway, and it is mainly associated with the liver and adipose tissue. All membrane-localized enzymes are coloured dark green in the image. First, dihydroxyacetone phosphate (or glycerone phosphate) from glycolysis is used by the cytosolic enzyme glycerol-3-phosphate dehydrogenase [NAD(+)] to synthesize sn-glycerol 3-phosphate. Second, the mitochondrial outer membrane enzyme glycerol-3-phosphate acyltransferase esterifies an acyl-group to the sn-1 position of sn-glycerol 3-phosphate to form 1-acyl-sn-glycerol 3-phosphate (lysophosphatidic acid or LPA). The next three steps are localized to the endoplasmic reticulum membrane. The enzyme 1-acyl-sn-glycerol-3-phosphate acyltransferase converts LPA into phosphatidic acid (1,2-diacyl-sn-glycerol 3-phosphate) by esterifying an acyl-group to the sn-2 position of the glycerol backbone. Next, magnesium-dependent phosphatidate phosphatase catalyzes the conversion of phosphatidic acid into diacylglycerol. Last, the enzyme diacylglycerol O-acyltransferase synthesizes triacylglycerol from diacylglycerol and a fatty acyl-CoA.

Pathway: De Novo Triacylglycerol Biosynthesis TG(i-22:0/a-21:0/22:0) (PW150756)